# Cardiolipin Biosynthesis CL(18:0/22:5(4Z,7Z,10Z,13Z,16Z)/18:2(9Z,12Z)/18:0) (SMP0093770, PW094791)

Organism: Rattus norvegicus
Category: Metabolic

## Summary
Cardiolipin (CL) is an important component of the inner mitochondrial membrane where it constitutes about 20% of the total lipid composition. It is essential for the optimal function of numerous enzymes that are involved in mitochondrial energy metabolism (Wikipedia). Cardiolipin biosynthesis occurs mainly in the mitochondria, but there also exists an alternative synthesis route for CDP-diacylglycerol that takes place in the endoplasmic reticulum. This second route may supplement this pathway. All membrane-localized enzymes are coloured dark green in the image. First, dihydroxyacetone phosphate (or glycerone phosphate) from glycolysis is used by the cytosolic enzyme glycerol-3-phosphate dehydrogenase [NAD(+)] to synthesize sn-glycerol 3-phosphate. Second, the mitochondrial outer membrane enzyme glycerol-3-phosphate acyltransferase esterifies an acyl-group to the sn-1 position of sn-glycerol 3-phosphate to form 1-acyl-sn-glycerol 3-phosphate (lysophosphatidic acid or LPA). Third, the enzyme 1-acyl-sn-glycerol-3-phosphate acyltransferase converts LPA into phosphatidic acid (PA or 1,2-diacyl-sn-glycerol 3-phosphate) by esterifying an acyl-group to the sn-2 position of the glycerol backbone. PA is then transferred to the inner mitochondrial membrane to continue cardiolipin synthesis. Fourth, magnesium-dependent phosphatidate cytidylyltransferase catalyzes the conversion of PA into CDP-diacylglycerol. Fifth, CDP-diacylglycerol--glycerol-3-phosphate 3-phosphatidyltransferase synthesizes phosphatidylglycerophosphate (PGP). Sixth, phosphatidylglycerophosphatase and protein-tyrosine phosphatase dephosphorylates PGP to form phosphatidylglycerol (PG). Last, cardiolipin synthase catalyzes the synthesis of cardiolipin by transferring a phosphatidyl group from a second CDP-diacylglycerol to PG. It requires a divalent metal cation cofactor.

## Reactions and transport
1. NADH + Dihydroxyacetone phosphate + Hydrogen Ion => NAD + Glycerol 3-phosphate; catalysed by Glycerol-3-phosphate dehydrogenase [NAD(+)], cytoplasmic (Gpd1l)
2. Stearoyl-CoA + Glycerol 3-phosphate => Coenzyme A + LPA(18:0/0:0); catalysed by Glycerol-3-phosphate acyltransferase 2, mitochondrial (Gpat2)
3. Osbondoyl-CoA + LPA(18:0/0:0) => Coenzyme A + PA(18:0/22:5(4Z,7Z,10Z,13Z,16Z)); catalysed by 1-acylglycerol-3-phosphate O-acyltransferase 1
4. Transport: PA(18:0/22:5(4Z,7Z,10Z,13Z,16Z)) [Mitochondrial Outer Membrane] => PA(18:0/22:5(4Z,7Z,10Z,13Z,16Z)) [Mitochondrial Inner Membrane]
5. Cytidine triphosphate + PA(18:0/22:5(4Z,7Z,10Z,13Z,16Z)) => CDP-DG(18:0/22:5(4Z,7Z,10Z,13Z,16Z)) + Pyrophosphate; catalysed by Phosphatidate cytidylyltransferase (Cds2); EC 2.7.7.41
6. CDP-DG(18:0/22:5(4Z,7Z,10Z,13Z,16Z)) + Glycerol 3-phosphate => Cytidine monophosphate + PGP(18:0/22:5(4Z,7Z,10Z,13Z,16Z)); catalysed by CDP-diacylglycerol--glycerol-3-phosphate 3-phosphatidyltransferase (Pgs1); EC 2.7.8.5
7. Water + PGP(18:0/22:5(4Z,7Z,10Z,13Z,16Z)) => PG(18:0/22:5(4Z,7Z,10Z,13Z,16Z)) + Phosphate; catalysed by Phosphatidylglycerophosphatase and protein-tyrosine phosphatase 1 (Ptpmt1)
8. PG(18:0/22:5(4Z,7Z,10Z,13Z,16Z)) + CDP-DG(18:2(9Z,12Z)/18:0) => Cytidine monophosphate + CL(18:0/22:5(4Z,7Z,10Z,13Z,16Z)/18:2(9Z,12Z)/18:0); catalysed by Cardiolipin synthase (CMP-forming) (Crls1)

## Linked pathways
Glycolysis via Dihydroxyacetone phosphate

## Proteins
Phosphatidate cytidylyltransferase (Cds2, G3V8W2); Phosphatidylglycerophosphatase and protein-tyrosine phosphatase 1 (Ptpmt1, G3V7B6); CDP-diacylglycerol--glycerol-3-phosphate 3-phosphatidyltransferase (Pgs1, D4A5W8); Cardiolipin synthase (CMP-forming) (Crls1, Q5U2V5); Glycerol-3-phosphate dehydrogenase [NAD(+)] (Gpd1l, D3ZAP9); Glycerol-3-phosphate acyltransferase 2, mitochondrial (Gpat2, D3ZI76); 1-acylglycerol-3-phosphate O-acyltransferase 1

## Metabolites
CDP-DG(18:0/22:5(4Z,7Z,10Z,13Z,16Z)); CDP-DG(18:2(9Z,12Z)/18:0); CL(18:0/22:5(4Z,7Z,10Z,13Z,16Z)/18:2(9Z,12Z)/18:0); Coenzyme A; Cytidine monophosphate; Cytidine triphosphate; Dihydroxyacetone phosphate; Glycerol 3-phosphate; Hydrogen Ion; LPA(18:0/0:0); NAD; NADH; Osbondoyl-CoA; PA(18:0/22:5(4Z,7Z,10Z,13Z,16Z)); PG(18:0/22:5(4Z,7Z,10Z,13Z,16Z)); PGP(18:0/22:5(4Z,7Z,10Z,13Z,16Z)); Phosphate; Pyrophosphate; Stearoyl-CoA; Water